One subsystem of 698951.3 (emmamglass/bacterialvaginosis_interactions), a genome-scale metabolic model of Gardnerella vaginalis 75712: 3 reactions and 6 genes.
The model file names no subsystems; reactions are grouped by the subsystem or pathway that their identifiers have in BiGG, VMH, KEGG or MetaCyc, so a group may be only a fragment of its pathway.
Identifiers like sgo:SGO_0459 are KEGG genes, often of other species, which seem to stand in for this genome's matching genes.

reaction | equation | compartment | EC | gene rule | PMID
N-Succinyl-LL-2,6-diaminoheptanedioate amidohydrolase | N-Succinyl-L-2,6-diaminopimelate + H2O <=> Succinate + LL-2,6-Diaminopimelate | cytosol | 3.5.1.18 | sgo:SGO_0459 | -
Udp-N-Acetylmuramoyl-L-Alanyl-D-Glutamate:(L)-Meso-2,6-Diaminoheptanedioate Gamma-Ligase (Adp-Forming) | meso-2,6-Diaminopimelate + ATP + UDP-N-acetylmuramoyl-L-alanyl-D-glutamate => UDP-N-acetylmuramoyl-L-alanyl-D-gamma-glutamyl-meso-2-6-diaminopimelate + ADP + Phosphate + H+ | cytosol | 6.3.2.13 | sanw:G7063_06460 or smur:BWP33_05770 or bad:BAD_1085 | -
UDP-N-acetylmuramoyl-L-alanyl-D-glutamyl-meso-2,6-diaminopimeloyl-D-alanyl-D-alanine synthetase | Ala-Ala + ATP + UDP-N-acetylmuramoyl-L-alanyl-D-gamma-glutamyl-meso-2-6-diaminopimelate <=> ADP + Phosphate + H+ + UDP-N-acetylmuramoyl-L-alanyl-D-glutamyl-6-carboxy-L-lysyl-D-alanyl- D-alanine | cytosol | 6.3.2.10, 6.3.2.15 | slac:SKTS_14590 or gvh:HMPREF9231_1087 | -

Genes: sgo:SGO_0459, sanw:G7063_06460, smur:BWP33_05770, bad:BAD_1085, slac:SKTS_14590, gvh:HMPREF9231_1087

Subsystem: Lysine biosynthesis